One subsystem of iLF82_1304 (pascalaldo/bigg_models_data), a genome-scale metabolic model of an organism or community that the file does not name: 8 reactions and 4 genes.

1. glucosyltransferase I LPS R1 core synthesis
   UDPglucose + R1 glucosyl inner core oligosaccharide lipid A with laurate → R1 glucosyl glucosyl inner core oligosaccharide lipid A with laurate + H+ + UDP  (cytosol)
   Genes: LF82_559

2. galactosyltransferase I LPS R1 core synthesis
   UDPgalactose + R1 glucosyl glucosyl glucosyl inner core oligosaccharide lipid A with laurate → H+ + R1 galactosyl glucosyl glucosyl glucosyl inner core oligosaccharide lipid A with laurate + UDP  (cytosol)
   Genes: LF82_562

3. galactosyltransferase II LPS R1 core synthesis
   UDPgalactose + R1 galactosyl glucosyl glucosyl glucosyl inner core oligosaccharide lipid A with laurate → core oligosaccharide lipid A with laurate + H+ + UDP  (cytosol)
   Genes: LF82_560

4. LPS heptose kinase II LPS core synthesis
   ATP + heptosyl phospho heptosyl heptosyl kdo2 lipidA with laurate → H+ + ADP + R1 inner core oligosaccharide lipid A E coli with laurate  (cytosol)
   Genes: LF82_561

5. LPS heptose kinase II LPS core synthesis
   ATP + heptosyl phospho heptosyl heptosyl kdo2 lipidA → R1 inner core oligosaccharide lipid A E coli + H+ + ADP  (cytosol)
   Genes: LF82_561

6. glucosyltransferase I LPS R1 core synthesis
   R1 glucosyl inner core oligosaccharide lipid A + UDPglucose → R1 glucosyl glucosyl inner core oligosaccharide lipid A + H+ + UDP  (cytosol)
   Genes: LF82_559

7. galactosyltransferase I LPS R1 core synthesis
   UDPgalactose + R1 glucosyl glucosyl glucosyl inner core oligosaccharide lipid A → R1 galactosyl glucosyl glucosyl glucosyl inner core oligosaccharide lipid A + UDP + H+  (cytosol)
   Genes: LF82_562

8. galactosyltransferase II LPS R1 core synthesis
   R1 galactosyl glucosyl glucosyl glucosyl inner core oligosaccharide lipid A + UDPgalactose → core oligosaccharide lipid A + H+ + UDP  (cytosol)
   Genes: LF82_560

Subsystem: Lipopolysaccharide Biosynthesis   Recycling